Phenylalanine metabolism in Streptococcus agalactiae FSL C1 487
Subsystem of AGORA2 Streptococcus agalactiae FSL C1 487, a genome-scale metabolic model of Streptococcus agalactiae FSL C1 487, version 2.01. It holds 12 reactions and 16 genes.

reaction | equation | compartment | EC | gene rule | PMID
3-deoxy-D-arabino-heptulosonate 7-phosphate synthetase | D-Erythrose 4-phosphate + H2O + Phosphoenolpyruvate → 2-Dehydro-3-deoxy-D-arabino-heptonate 7-phosphate + phosphate | cytosol | 4.1.2.15 | unknown genes and SAG0007_RS118385 | -
3-dehydroquinate synthase | 2-Dehydro-3-deoxy-D-arabino-heptonate 7-phosphate → 3-Dehydroquinate + phosphate | cytosol | 4.2.3.4 | SAG0007_RS112480 or WP_001195732.1 | -
3-dehydroquinate dehydratase, irreversible | 3-Dehydroquinate → 3-Dehydroshikimate + H2O | cytosol | 4.2.1.10 | SAG0007_RS112475 | -
shikimate dehydrogenase | 3-Dehydroshikimate + H+ + NADPH ⇌ NADP+ + Shikimate | cytosol | 1.1.1.25 | SAG0007_RS118355 or WP_001086863.1 | -
shikimate kinase | ATP + Shikimate → ADP + H+ + Shikimate 5-phosphate | cytosol | 2.7.1.71 | 1154771.3.1510_1.peg | -
3-phosphoshikimate 1-carboxyvinyltransferase | Phosphoenolpyruvate + Shikimate 5-phosphate ⇌ 5-O-(1-Carboxyvinyl)-3-phosphoshikimate + phosphate | cytosol | 2.5.1.19 | 1154771.3.1509_6.peg | -
chorismate synthase | 5-O-(1-Carboxyvinyl)-3-phosphoshikimate → chorismate + phosphate | cytosol | 4.2.3.5 | 1154771.3.2169_9.peg | -
chorismate mutase | chorismate → Prephenate | cytosol | 5.4.99.5 | 1154771.3.844_10.peg or 1154771.3.905_10.peg | -
L-arogenate:2-oxoglutarate aminotransferase | L-Arogenate + Oxaloacetate ⇌ L-aspartate + Prephenate | cytosol | 2.6.1.57 | 1154771.3.1190_18.peg or 1154771.3.919_21.peg | -
3,4-Dihydroxy-L-phenylalanine:2-oxoglutarate aminotransferase | 2 L-dopa + 2 2-Oxoglutarate ⇌ 2 3-(4-hydroxyphenyl)pyruvate + 2 L-glutamate + O2 | cytosol | - | WP_017643081.1 | -
Phenylalanine Transaminase | 2-Oxoglutarate + L-phenylalanine ⇌ L-glutamate + keto-phenylpyruvate | cytosol | 2.6.1.1, 2.6.1.42, 2.6.1.5, 2.6.1.57, 2.6.1.58, 2.6.1.9 | 1154771.3.1190_18.peg or 1154771.3.919_21.peg | -
L-Phenylalanine Carboxy-Lyase | H+ + L-phenylalanine → CO2 + 2-phenylethanamine | cytosol | 4.1.1.28, 4.1.1.53 | SAG0007_RS121275 or WP_000019272.1 | -